Cardiolipin Biosynthesis CL(18:0/20:4(5Z,8Z,11Z,14Z)/20:4(5Z,8Z,11Z,14Z)/18:0) (SMP0078462, PW079478)

Organism: Bos taurus
Category: Metabolic

Description
Cardiolipin (CL) is an important component of the inner mitochondrial membrane where it constitutes about 20% of the total lipid composition. It is essential for the optimal function of numerous enzymes that are involved in mitochondrial energy metabolism. (Wikipedia) Cardiolipin biosynthesis occurs mainly in the mitochondria, but there also exists an alternative synthesis route for CDP-diacylglycerol that takes place in the endoplasmic reticulum. This second route may supplement this pathway. All membrane-localized enzymes are coloured dark green in the image. First, dihydroxyacetone phosphate (or glycerone phosphate) from glycolysis is used by the cytosolic enzyme glycerol-3-phosphate dehydrogenase [NAD(+)] to synthesize sn-glycerol 3-phosphate. Second, the mitochondrial outer membrane enzyme glycerol-3-phosphate acyltransferase esterifies an acyl-group to the sn-1 position of sn-glycerol 3-phosphate to form 1-acyl-sn-glycerol 3-phosphate (lysophosphatidic acid or LPA). Third, the enzyme 1-acyl-sn-glycerol-3-phosphate acyltransferase converts LPA into phosphatidic acid (PA or 1,2-diacyl-sn-glycerol 3-phosphate) by esterifying an acyl-group to the sn-2 position of the glycerol backbone. PA is then transferred to the inner mitochondrial membrane to continue cardiolipin synthesis. Fourth, magnesium-dependent phosphatidate cytidylyltransferase catalyzes the conversion of PA into CDP-diacylglycerol. Fifth, CDP-diacylglycerol--glycerol-3-phosphate 3-phosphatidyltransferase synthesizes phosphatidylglycerophosphate (PGP). Sixth, phosphatidylglycerophosphatase and protein-tyrosine phosphatase dephosphorylates PGP to form phosphatidylglycerol (PG). Last, cardiolipin synthase catalyzes the synthesis of cardiolipin by transferring a phosphatidyl group from a second CDP-diacylglycerol to PG. It requires a divalent metal cation cofactor.

Reactions and transport
1. NADH + Dihydroxyacetone phosphate + Hydrogen Ion => NAD + Glycerol 3-phosphate; catalysed by Glycerol-3-phosphate dehydrogenase [NAD(+)], cytoplasmic (GPD1)
2. Stearoyl-CoA + Glycerol 3-phosphate => Coenzyme A + LPA(18:0/0:0); catalysed by Dihydroxyacetone phosphate acyltransferase (GNPAT)
3. LPA(18:0/0:0) + Arachidonyl-CoA => Coenzyme A + PA(18:0/20:4(5Z,8Z,11Z,14Z)); catalysed by 1-acyl-sn-glycerol-3-phosphate acyltransferase delta (AGPAT4)
4. Transport: PA(18:0/20:4(5Z,8Z,11Z,14Z)) [Mitochondrial Outer Membrane] => PA(18:0/20:4(5Z,8Z,11Z,14Z)) [Mitochondrial Inner Membrane]
5. Cytidine triphosphate + PA(18:0/20:4(5Z,8Z,11Z,14Z)) => CDP-DG(18:0/20:4(5Z,8Z,11Z,14Z)) + Pyrophosphate; catalysed by Phosphatidate cytidylyltransferase 2 (CDS2); EC 2.7.7.41
6. CDP-DG(18:0/20:4(5Z,8Z,11Z,14Z)) + Glycerol 3-phosphate => PGP(18:0/20:4(5Z,8Z,11Z,14Z)) + Cytidine monophosphate; catalysed by CDP-diacylglycerol--glycerol-3-phosphate 3-phosphatidyltransferase, mitochondrial (PGS1); EC 2.7.8.5
7. PGP(18:0/20:4(5Z,8Z,11Z,14Z)) + Water => PG(18:0/20:4(5Z,8Z,11Z,14Z)) + Phosphate; catalysed by Protein tyrosine phosphatase, mitochondrial 1 (PTPMT1)
8. CDP-DG(20:4(5Z,8Z,11Z,14Z)/18:0) + PG(18:0/20:4(5Z,8Z,11Z,14Z)) => Cytidine monophosphate + CL(18:0/20:4(5Z,8Z,11Z,14Z)/20:4(5Z,8Z,11Z,14Z)/18:0); catalysed by CRLS1 protein (CRLS1)

Linked pathways
Glycolysis via Dihydroxyacetone phosphate

Proteins
Glycerol-3-phosphate dehydrogenase [NAD(+)], cytoplasmic (GPD1, Q5EA88); Phosphatidate cytidylyltransferase 2 (CDS2, A0JNC1); Dihydroxyacetone phosphate acyltransferase (GNPAT, A4IF87); CDP-diacylglycerol--glycerol-3-phosphate 3-phosphatidyltransferase, mitochondrial (PGS1, Q2KJ28); CRLS1 protein (CRLS1, A5PJS7); Protein tyrosine phosphatase, mitochondrial 1 (PTPMT1, Q2NKZ7); 1-acyl-sn-glycerol-3-phosphate acyltransferase delta (AGPAT4, Q5E9R2)

Metabolites
Arachidonyl-CoA; CDP-DG(18:0/20:4(5Z,8Z,11Z,14Z)); CDP-DG(20:4(5Z,8Z,11Z,14Z)/18:0); CL(18:0/20:4(5Z,8Z,11Z,14Z)/20:4(5Z,8Z,11Z,14Z)/18:0); Coenzyme A; Cytidine monophosphate; Cytidine triphosphate; Dihydroxyacetone phosphate; Glycerol 3-phosphate; Hydrogen Ion; LPA(18:0/0:0); NAD; NADH; PA(18:0/20:4(5Z,8Z,11Z,14Z)); PG(18:0/20:4(5Z,8Z,11Z,14Z)); PGP(18:0/20:4(5Z,8Z,11Z,14Z)); Phosphate; Pyrophosphate; Stearoyl-CoA; Water